Arginine biosynthesis - Xylella fastidiosa MUL0034
KEGG pathway xfl00220
Organism: Xylella fastidiosa MUL0034 (Prokaryotes > Bacteria > other Gammaproteobacteria > Xylella)
Genes are placed on KEGG's reference pathway by orthology. The organism may not use every step.
Only part of this genome's gene assignments is listed here.
Class: Metabolism > Amino acid metabolism

## Arginine biosynthesis, glutamate => acetylcitrulline => arginine (module M00845, complete in this genome)
1. L-Glutamate => N-Acetyl-L-glutamate. Acetyl-CoA + L-Glutamate <=> CoA + N-Acetyl-L-glutamate (R00259, EC 2.3.1.1). Catalysed by bifunctional N-acetylglutamate synthase/kinase: P303_00900.
2. N-Acetyl-L-glutamate => N-Acetyl-L-glutamate 5-phosphate. ATP + N-Acetyl-L-glutamate <=> ADP + N-Acetyl-L-glutamate 5-phosphate (R02649, EC 2.7.2.8). Catalysed by bifunctional N-acetylglutamate synthase/kinase: P303_00900.
3. N-Acetyl-L-glutamate 5-phosphate => N-Acetyl-L-glutamate 5-semialdehyde. N-Acetyl-L-glutamate 5-semialdehyde + Orthophosphate + NADP+ <=> N-Acetyl-L-glutamate 5-phosphate + NADPH + H+ (R03443, EC 1.2.1.38). Catalysed by N-acetyl-gamma-glutamyl-phosphate reductase: P303_00905.
4. N-Acetyl-L-glutamate 5-semialdehyde => N-Acetylornithine. N-Acetylornithine + 2-Oxoglutarate <=> N-Acetyl-L-glutamate 5-semialdehyde + L-Glutamate (R02283, EC 2.6.1.11). Catalysed by acetylornithine/N-succinyldiaminopimelate aminotransferase: P303_03175.
5. N-Acetylornithine + Carbamoyl phosphate => N-Acetyl-L-citrulline. Carbamoyl phosphate + N-Acetylornithine <=> Orthophosphate + N-Acetyl-L-citrulline (R07245, EC 2.1.3.9). Catalysed by N-acetylornithine carbamoyltransferase: P303_00885.
6. N-Acetyl-L-citrulline => L-Citrulline. N-Acetyl-L-citrulline + H2O <=> Acetate + L-Citrulline (R09107, EC 3.5.1.16). Catalysed by acetylornithine deacetylase: P303_00895.
7. L-Citrulline + L-Aspartate => N-(L-Arginino)succinate. ATP + L-Citrulline + L-Aspartate <=> AMP + Diphosphate + N-(L-Arginino)succinate (R01954, EC 6.3.4.5). Catalysed by argininosuccinate synthase: P303_00890.
8. N-(L-Arginino)succinate => L-Arginine + Fumarate. N-(L-Arginino)succinate <=> Fumarate + L-Arginine (R01086, EC 4.3.2.1). Catalysed by argininosuccinate lyase: P303_00910.

## Ornithine-ammonia cycle (module M00978, partly present)
1. Ammonia => L-Glutamine. ATP + L-Glutamate + Ammonia <=> ADP + Orthophosphate + L-Glutamine (R00253, EC 6.3.1.2). Catalysed by glutamine synthetase: glnA (P303_05055).
2. L-Glutamine => Carbamoyl phosphate. 2 ATP + L-Glutamine + HCO3- + H2O <=> 2 ADP + Orthophosphate + L-Glutamate + Carbamoyl phosphate (R00575, EC 6.3.5.5). Catalysed by carbamoyl-phosphate synthase large subunit: carB (P303_01465); carbamoyl-phosphate synthase small subunit: P303_01460.
3. Carbamoyl phosphate => L-Citrulline. Reaction R01398.
4. L-Citrulline => N-(L-Arginino)succinate. Reaction R01954 (P303_00890), as in step 7 of module M00845.
5. N-(L-Arginino)succinate => L-Arginine. Reaction R01086 (P303_00910), as in step 8 of module M00845.
6. L-Arginine => CO2 + Ammonia. Reaction R13308.

## Further reactions
* N-Acetylornithine => L-Ornithine. N-Acetylornithine + H2O <=> Acetate + L-Ornithine (R00669, EC 3.5.1.16). Catalysed by acetylornithine deacetylase: P303_00895.
* L-Arginine => L-Ornithine + Urea. L-Arginine + H2O <=> L-Ornithine + Urea (R00551, EC 3.5.3.1). Catalysed by arginase: P303_02120.
* L-Glutamate <=> Ammonia. L-Glutamate + NAD+ + H2O <=> 2-Oxoglutarate + Ammonia + NADH + H+ (R00243, EC 1.4.1.2). Catalysed by glutamate dehydrogenase: P303_03900.
* L-Glutamine => Ammonia. L-Glutamine + H2O <=> L-Glutamate + Ammonia (R00256, EC 6.3.5.5). Catalysed by carbamoyl-phosphate synthase large subunit: carB; carbamoyl-phosphate synthase small subunit: P303_01460.
* 2-Oxoglutarate => L-Glutamate. L-Alanine + 2-Oxoglutarate <=> Pyruvate + L-Glutamate (R00258, EC 2.6.1.2). Catalysed by alanine-synthesizing transaminase: P303_06795.

## Modules complete in this genome
* Ornithine biosynthesis, glutamate => ornithine (M00028)
* Arginine biosynthesis, glutamate => acetylcitrulline => arginine (M00845)
